One subsystem of GCA_001729785.1 (dienerlab/2026_strain_course), a genome-scale metabolic model of an organism or community that the file does not name: 24 reactions and 24 genes.

reaction | equation | compartment | EC | gene rule | PMID
(S)-malate:NAD+ oxidoreductase (decarboxylating) | NAD + L-Malate => CO2 + Pyruvate + NADH | cytosol | 1.1.1.38 | CP017183_1_2219 or CP017183_1_3064 | -
ATP:pyruvate,water phosphotransferase | H2O + Pyruvate + ATP => Phosphate + 3 H+ + AMP + Phosphoenolpyruvate | cytosol | 2.7.9.2 | CP017183_1_1801 | -
ATP:oxaloacetate carboxy-lyase (transphosphorylating;phosphoenolpyruvate-forming) | ATP + Oxaloacetate <=> CO2 + ADP + Phosphoenolpyruvate | cytosol | 4.1.1.49 | CP017183_1_3991 | -
2-phospho-D-glycerate hydro-lyase (phosphoenolpyruvate-forming) | 2-Phospho-D-glycerate <=> H2O + Phosphoenolpyruvate | cytosol | 4.2.1.11 | CP017183_1_3429 | -
(S)-Malate:NADP+ oxidoreductase(oxaloacetate-decarboxylating) | NADP + L-Malate => CO2 + Pyruvate + NADPH | cytosol | 1.1.1.40 | CP017183_1_3064 | -
(S)-malate:NAD+ oxidoreductase | NAD + L-Malate <=> H+ + NADH + Oxaloacetate | cytosol | 1.1.1.37 | CP017183_1_3853 | -
oxaloacetate carboxy-lyase (pyruvate-forming) | H+ + Oxaloacetate => CO2 + Pyruvate | cytosol | 1.1.1.40 | CP017183_1_2219 or CP017183_1_2593 or CP017183_1_3064 | -
D-Fructose-1,6-bisphosphate 1-phosphohydrolase | H2O + D-fructose-1,6-bisphosphate => Phosphate + D-fructose-6-phosphate | cytosol | 3.1.3.11 | CP017183_1_1272 or CP017183_1_3566 or CP017183_1_4209 or CP017183_1_449 | -
D-glucose-6-phosphate aldose-ketose-isomerase | D-glucose-6-phosphate <=> D-fructose-6-phosphate | cytosol | 5.3.1.9 | CP017183_1_273 or CP017183_1_3494 | -
beta-D-Glucose 6-phosphate ketol-isomerase | beta-D-Glucose 6-phosphate <=> D-fructose-6-phosphate | cytosol | 5.3.1.9 | CP017183_1_273 or CP017183_1_3494 | -
D-fructose-1,6-bisphosphate D-glyceraldehyde-3-phosphate-lyase (glycerone-phosphate-forming) | D-fructose-1,6-bisphosphate <=> Glycerone-phosphate + Glyceraldehyde3-phosphate | cytosol | 4.1.2.13 | CP017183_1_2825 or CP017183_1_328 or CP017183_1_3561 or CP017183_1_3760 | -
D-glyceraldehyde-3-phosphate aldose-ketose-isomerase | Glyceraldehyde3-phosphate <=> Glycerone-phosphate | cytosol | 5.3.1.1 | CP017183_1_4213 | -
Sedoheptulose 1,7-bisphosphate D-glyceraldehyde-3-phosphate-lyase | Sedoheptulose 1,7-bisphosphate <=> Glycerone-phosphate + D-Erythrose4-phosphate | cytosol | 4.1.2.13 | CP017183_1_2825 or CP017183_1_328 or CP017183_1_3561 or CP017183_1_3760 | -
D-Fructose 1-phosphate D-glyceraldehyde-3-phosphate-lyase | D-fructose-1-phosphate <=> Glycerone-phosphate + D-Glyceraldehyde | cytosol | 4.1.2.13 | CP017183_1_2825 or CP017183_1_328 or CP017183_1_3561 or CP017183_1_3760 | -
beta-D-fructose-1,6-bisphosphate D-glyceraldehyde-3-phosphate-lyase (glycerone-phosphate-forming) | 1,6-di-O-phosphonato-beta-D-fructofuranose <=> Glycerone-phosphate + Glyceraldehyde3-phosphate | cytosol | 4.1.2.13 | CP017183_1_2825 or CP017183_1_328 or CP017183_1_3561 or CP017183_1_3760 | -
D-Glyceraldehyde-3-phosphate:NAD+ oxidoreductase(phosphorylating) | Phosphate + NAD + Glyceraldehyde3-phosphate <=> H+ + NADH + 1,3-Bisphospho-D-glycerate | cytosol | 1.2.1.12 | CP017183_1_1731 or CP017183_1_2523 or CP017183_1_3563 | -
ATP:3-phospho-D-glycerate 1-phosphotransferase | ATP + 3-Phosphoglycerate <=> ADP + 1,3-Bisphospho-D-glycerate | cytosol | 2.7.2.3 | CP017183_1_3562 | -
2-Phospho-D-glycerate 2,3-phosphomutase | 2-Phospho-D-glycerate <=> 3-Phosphoglycerate | cytosol | 5.4.2.12 | CP017183_1_1261 or CP017183_1_150 | -
alpha-D-Glucose 6-phosphate ketol-isomerase | D-glucose-6-phosphate <=> beta-D-Glucose 6-phosphate | cytosol | 5.3.1.9 | CP017183_1_273 or CP017183_1_3494 | -
3-(3,5-Diiodo-4-hydroxyphenyl)lactate:NAD+ oxidoreductase | NAD + 3-(3,5-Diiodo-4-hydroxyphenyl)lactate <=> H+ + NADH + 3,5-Diiodo-4-hydroxyphenylpyruvate | cytosol | 1.1.1.37 | CP017183_1_3853 | -
3-Phospho-D-erythronate hydro-lyase | 3-Phospho-D-erythronate <=> H2O + Phosphoenol-4-deoxy-3-tetrulosonate | cytosol | 4.2.1.11 | CP017183_1_3429 | -
alpha-D-Glucose 6-phosphate ketol-isomerase | 6-O-phosphonato-alpha-D-glucopyranose <=> 6-O-phosphonato-beta-D-fructofuranose | cytosol | 5.3.1.9 | CP017183_1_273 or CP017183_1_3494 | -
beta-D-Fructose 1,6-bisphosphate 1-phosphohydrolase | H2O + 1,6-di-O-phosphonato-beta-D-fructofuranose => Phosphate + 6-O-phosphonato-beta-D-fructofuranose | cytosol | 3.1.3.11 | CP017183_1_1272 or CP017183_1_3566 or CP017183_1_4209 or CP017183_1_449 | -
Fructose-bisphosphatase | H2O + 1,6-di-O-phosphonato-beta-D-fructofuranose => Phosphate + D-fructose-6-phosphate | cytosol | 3.1.3.11 | CP017183_1_1272 or CP017183_1_3566 or CP017183_1_4209 or CP017183_1_449 | -

Subsystem: gluconeogenesis I